One subsystem of Path2Models BMID000000140678, a genome-scale metabolic model of Brevibacillus brevis (strain 47 / JCM 6285 / NBRC 100599): 2 reactions and 7 genes.
The model assigns no subsystems; reactions are grouped by the KEGG pathway of their KEGG reaction, so a group may be only a fragment of its pathway. Arrows are two-way because the pipeline did not curate directions.

reaction | equation | compartment | EC | gene rule | PMID
(3S)-3-hydroxyacyl-CoA hydro-lyase | H2O + 2,3-didehydroadipoyl-CoA ⇌ 3-hydroxyadipyl-CoA | intracellular | 4.2.1.17 | BBR47_50020 | -
(S)-3-hydroxyacyl-CoA:NAD+ oxidoreductase | H(+) + NADH(2-) + 3-oxoadipyl-CoA(5-) ⇌ 3-hydroxyadipyl-CoA + NAD(+) | intracellular | 1.1.1.157, 1.1.1.35 | BBR47_11730 or BBR47_49990 or BBR47_50000 or BBR47_54980 or MetaCyc_GHYS_4802_MONOMER or MetaCyc_GHYS_5059_MONOMER | -

Subsystem: Caprolactam degradation